One subsystem of AGORA2 Streptococcus agalactiae GB00955, a genome-scale metabolic model of Streptococcus agalactiae GB00955, version 2.01: 6 reactions and 6 genes.

1. glutamate racemase, EC 5.1.1.3
   D-Glutamate <-> L-glutamate  (cytosol)
   Genes: 1154960.3.697.peg

2. L-Alanine Transaminase, EC 2.6.1.2
   2-Oxoglutarate + L-alanine <-> L-glutamate + Pyruvate  (cytosol)
   Genes: 1154960.3.769.peg

3. ATP:L-glutamate 1-phosphotransferase
   ATP + L-glutamate + H+ <-> ADP + L-Glutamyl 1-phosphate  (cytosol)
   Genes: SAG0369_RS114465 or QOR44_RS08600 [WP_001096753.1]

4. Glutamine Synthetase, EC 6.3.1.2
   ATP + L-glutamate + Ammonium -> ADP + L-glutamine + H+ + phosphate  (cytosol)
   Genes: 1154960.3.1312_18.peg

5. glutamate dehydrogenase (NADP), EC 1.4.1.4
   L-glutamate + H2O + NADP+ <-> 2-Oxoglutarate + H+ + NADPH + Ammonium  (cytosol)
   Genes: 1154960.3.358_8.peg

6. 1-pyrroline-5-carboxylate dehydrogenase, EC 1.5.1.12
   1-Pyrroline-5-carboxylate + 2 H2O + NAD+ -> L-glutamate + H+ + NADH  (cytosol)

Subsystem: Glutamate metabolism